PWY-8189 in an organism or community that the file does not name
Subsystem of filtered-Reactions.tbl (DriesClose/Validation-PaRMMoSaHN), a genome-scale metabolic model of an organism or community that the file does not name. It holds 3 reactions and 3 genes.

1. pyruvate ferredoxin oxidoreductase, EC 1.2.7.1, 1.2.7.2
   H+ + CO2 + Acetyl-CoA + 2 Reducedferredoxin <-> Pyruvate + CoA + 2 Oxidizedferredoxin  (cytosol)
   Genes: HFBJIN_07865 or HFBJIN_09570 or HFBJIN_22190

2. PDH2, EC 1.2.7.1, 1.2.7.2
   2 H+ + Pyruvate + CoA + FMN -> CO2 + Acetyl-CoA + FMNH2  (cytosol)
   Genes: HFBJIN_07865 or HFBJIN_09570 or HFBJIN_22190

3. 2-oxobutanoate:ferredoxin 2-oxidoreductase (CoA-propionylating), EC 1.2.7.1, 1.2.7.2
   CoA + 2-Oxobutyrate + 2 Oxidizedferredoxin -> H+ + CO2 + Propionyl-CoA + 2 Reducedferredoxin  (cytosol)
   Genes: HFBJIN_07865 or HFBJIN_09570 or HFBJIN_22190

Genes: HFBJIN_07865, HFBJIN_09570, HFBJIN_22190